A KEGG organism pathway
Organism: Rhizobium sp. 11515TR (Prokaryotes > Bacteria > Alphaproteobacteria > Rhizobium)
Genes are placed on KEGG's reference pathway by orthology. The organism may not use every step.

## Reactions
  L-Asparagine => L-Aspartate. L-Asparagine + H2O <=> L-Aspartate + Ammonia (R00485, EC 3.5.1.1). Catalysed by L-asparaginase: CKA34_22105; L-asparaginase / beta-aspartyl-peptidase: CKA34_25485.
  3-Cyano-L-alanine => gamma-Glutamyl-beta-cyanoalanine. 3-Cyano-L-alanine + L-Glutamate <=> gamma-Glutamyl-beta-cyanoalanine + H2O (R03970, EC 2.3.2.2). Catalysed by gamma-glutamyltranspeptidase / glutathione hydrolase: ggt (CKA34_17250), CKA34_22790, CKA34_29790.
  3-Aminopropiononitrile => gamma-Glutamyl-beta-aminopropiononitrile. 3-Aminopropiononitrile + L-Glutamate <=> gamma-Glutamyl-beta-aminopropiononitrile + H2O (R03971, EC 2.3.2.2). Catalysed by gamma-glutamyltranspeptidase / glutathione hydrolase: ggt, CKA34_22790, CKA34_29790.
  Dhurrin => (S)-4-Hydroxymandelonitrile. Dhurrin + H2O <=> (S)-4-Hydroxymandelonitrile + beta-D-Glucose (R10035, EC 3.2.1.21). Catalysed by beta-glucosidase: CKA34_03260, CKA34_19900, CKA34_33105; beta-glucosidase: CKA34_18365.
  Glycine <=> L-Serine. 5,10-Methylenetetrahydrofolate + Glycine + H2O <=> Tetrahydrofolate + L-Serine (R00945, EC 2.1.2.1). Catalysed by glycine hydroxymethyltransferase: glyA (CKA34_09570).
  Prunasin => Mandelonitrile. Prunasin + H2O <=> Mandelonitrile + D-Glucose (R02558, EC 3.2.1.21). Catalysed by beta-glucosidase: CKA34_03260, CKA34_19900, CKA34_33105; beta-glucosidase: CKA34_18365.
  Amygdalin => Prunasin. Prunasin + D-Glucose <=> Amygdalin + H2O (R02985, EC 3.2.1.21). Catalysed by beta-glucosidase: CKA34_03260, CKA34_19900, CKA34_33105; beta-glucosidase: CKA34_18365.
  Lotaustralin => (2R)-2-Hydroxy-2-methylbutanenitrile. Lotaustralin + H2O <=> (2R)-2-Hydroxy-2-methylbutanenitrile + beta-D-Glucose (R10039, EC 3.2.1.21). Catalysed by beta-glucosidase: CKA34_03260, CKA34_19900, CKA34_33105; beta-glucosidase: CKA34_18365.
  Linamarin => Acetone cyanohydrin. Linamarin + H2O <=> Acetone cyanohydrin + beta-D-Glucose (R10040, EC 3.2.1.21). Catalysed by beta-glucosidase: CKA34_03260, CKA34_19900, CKA34_33105; beta-glucosidase: CKA34_18365.

This pathway is Cyanoamino acid metabolism - Rhizobium sp. 11515TR.
KEGG pathway rhr00460
Class: Metabolism > Metabolism of other amino acids
